Glutamate metabolism in Saccharomyces cerevisiae S288C
Subsystem of Results_151006_Anaerobic_0.25_iMM904_NADcorrected_1127_FTHFLm_g_m_n_c (tlawrence3/Tasmanian-Devil), a genome-scale metabolic model of Saccharomyces cerevisiae S288C. It holds 6 reactions and 7 genes.
The model file names no subsystems; reactions are grouped by the subsystem or pathway that their identifiers have in BiGG, VMH, KEGG or MetaCyc, so a group may be only a fragment of its pathway.

reaction | equation | compartment | EC | gene rule | PMID
Chitin synthase | UDP N acetyl D galactosamine → Chitin monomer + UMP | cytosol | - | CHS1 or CHS2 or CHS3 | -
UDP N acetylglucosamine diphosphorylase | N Acetyl D glucosamine 1 phosphate + UMP ⇌ UDP N acetyl D galactosamine | cytosol | 2.7.7.23 | QRI1 | -
Glutamine synthetase | L_Glutamate → L_Glutamine | cytosol | 6.3.1.2 | GLN1 | -
Glutaminase | L_Glutamine → L_Glutamate | cytosol | 1.4.1.13, 1.4.7.1, 3.5.1.2 | - | -
Glutamate dehydrogenase  NAD | L_Glutamate → 2_Oxoglutarate | cytosol | 1.4.1.2, 1.4.1.3, 1.4.1.4 | GDH2 | -
Glutamate synthase  NADH2 | 2_Oxoglutarate + L_Glutamine → 2 L_Glutamate | cytosol | 1.4.1.14 | GLT1 | -

Genes: CHS1, CHS2, CHS3, GLN1, GDH2, GLT1, QRI1